One subsystem of AGORA2 Acinetobacter baumannii ATCC 17978, a genome-scale metabolic model of Acinetobacter baumannii ATCC 17978, version 2.01: 7 reactions and 11 genes.

- L-3-Cyanoalanine + L-glutamate + H+ <-> gamma-Glutamyl-beta-cyanoalanine + H2O in the cytosol. (5-Glutamyl)-peptide:amino-acid 5-glutamyltransferase (EC 2.3.2.2), encoded by Acinetobacter_baumannii_ATCC_17978__.RAST.CDS.2274.
- L-3-Cyanoalanine + L-glutamate + 2 H+ -> gamma-Glutamyl-3-aminopropiononitrile + CO2 + H2O in the cytosol. (5-Glutamyl)-peptide:amino-acid 5-glutamyltransferase (EC 2.3.2.2), encoded by Acinetobacter_baumannii_ATCC_17978__.RAST.CDS.2274.
- L-cysteinylglycine + H2O -> L-cysteine + Glycine in the cytosol. Alanyl Aminopeptidase (Cys-Gly) (EC 3.4.11.1, 3.4.11.2, 3.4.11.23, 3.4.13.-, 3.4.13.18), encoded by (Acinetobacter_baumannii_ATCC_17978__.RAST.CDS.3394 or Acinetobacter_baumannii_ATCC_17978__.RAST.CDS.107) or Acinetobacter_baumannii_ATCC_17978__.RAST.CDS.1664 or (Acinetobacter_baumannii_ATCC_17978__.RAST.CDS.135 or Acinetobacter_baumannii_ATCC_17978__.RAST.CDS.3603) or Acinetobacter_baumannii_ATCC_17978__.RAST.CDS.53.
- ATP + L-cysteine + L-glutamate -> ADP + gamma-L-Glutamyl-L-cysteine + H+ + phosphate in the cytosol. Gamma-Glutamylcysteine Synthetase (EC 6.3.2.2), encoded by Acinetobacter_baumannii_ATCC_17978__.RAST.CDS.1541.
- ATP + gamma-L-Glutamyl-L-cysteine + Glycine -> ADP + Reduced glutathione + H+ + phosphate in the cytosol. Glutathione Synthetase (EC 6.3.2.3), encoded by Acinetobacter_baumannii_ATCC_17978__.RAST.CDS.1123.
- 2 Reduced glutathione + Hydrogen peroxide -> Oxidized glutathione + 2 H2O in the cytosol. Glutathione Peroxidase (EC 1.11.1.9), encoded by Acinetobacter_baumannii_ATCC_17978__.RAST.CDS.2898 or Acinetobacter_baumannii_ATCC_17978__.RAST.CDS.1249.
- L-cysteinylglycine + L-glutamate -> Reduced glutathione + H2O in the cytosol. Gamma-glutamyltransferase (EC 2.3.2.2), encoded by Acinetobacter_baumannii_ATCC_17978__.RAST.CDS.2274.

Subsystem: Glutathione metabolism